Helicobacter pylori 26695 SEED model (ModelSEED/ProjectNotebooks): KDO2-Lipid A biosynthesis
Organism: Helicobacter pylori 26695
11 reactions and 10 genes.

1. (R)-3-Hydroxytetradecanoly-[acyl-carrier-protein]:UDP-N-acetyl-, EC 2.3.1.129
   UDP-N-acetylglucosamine + HMA → UDP-3-O-(beta-hydroxymyristoyl)-N-acetylglucosamine + ACP  (cytosol)
   Genes: peg.1362

2. UDP-3-O-acetylglucosamine deacetylase, EC 3.5.1.-
   H2O + UDP-3-O-(beta-hydroxymyristoyl)-N-acetylglucosamine ⇌ Acetate + UDP-3-O-(beta-hydroxymyristoyl)-D-glucosamine  (cytosol)
   Genes: peg.1039

3. UDP-3-O-(3-hydroxymyristoyl)glucosamine acyltransferase, EC 2.3.1.-
   UDP-3-O-(beta-hydroxymyristoyl)-D-glucosamine + HMA → H+ + UDP-2,3-bis(3-hydroxytetradecanoyl)glucosamine + ACP  (cytosol)
   Genes: peg.193

4. UDP-2,3-bis(3-hydroxytetradecanoyl)-beta-D-glucosamine:2,3-bis-(3-, EC 2.4.1.182
   UDP-2,3-bis(3-hydroxytetradecanoyl)glucosamine + Lipid X ⇌ UDP + Lipid A disaccharide  (cytosol)
   Genes: peg.858

5. ATP:2,3,2',3'-tetrakis(3-hydroxytetradecanoyl)-D-glucosaminyl-beta-, EC 2.7.1.130
   ATP + Lipid A disaccharide ⇌ ADP + Lipid IV(A)  (cytosol)
   Genes: peg.324

6. 3-deoxy-D-manno-octulosonic acid transferase, EC 2.-.-.-
   CMP-KDO + Lipid IV(A) ⇌ CMP + KDO-lipid IV(A)  (cytosol)
   Genes: peg.946

7. 3-deoxy-D-manno-octulosonic acid transferase, EC 2.-.-.-
   CMP-KDO + KDO-lipid IV(A) ⇌ CMP + kdo2-lipid iva  (cytosol)
   Genes: peg.946

8. Endotoxin Synthesis (lauroyl transferase), EC 2.3.1.-
   kdo2-lipid iva + Dodecanoyl-ACP → Lauroyl-KDO2-lipid IV(A) + ACP  (cytosol)
   Genes: peg.276

9. 2-Dehydro-3-deoxy-D-octonate-8-phosphate, EC 2.5.1.55
   H2O + Phosphoenolpyruvate + D-Arabinose5-phosphate → Phosphate + H+ + 3-Deoxy-D-manno-octulosonate8-phosphate  (cytosol)
   Genes: peg.3

10. 3-Deoxy-D-manno-octulosonate-8-phosphate 8-phosphohydrolase, EC 3.1.3.45
   H2O + 3-Deoxy-D-manno-octulosonate8-phosphate → Phosphate + H+ + KDO  (cytosol)
   Genes: peg.1556

11. CTP:3-deoxy-D-manno-octulosonate cytidylyltransferase, EC 2.7.7.38
   CTP + KDO → PPi + CMP-KDO  (cytosol)
   Genes: peg.226